One subsystem of ViNE_precursor (diCenzo-GC/ViNE_Reconstruction), a genome-scale metabolic model of an organism or community that the file does not name: 21 reactions and 28 genes.

- Leave_Oxidized-flavodoxins + Leave_PRO → Leave_PROTON + Leave_Reduced-flavodoxins + Leave_L-DELTA1-PYRROLINE_5-CARBOXYLATE in the C. proline dehydrogenase, encoded by Leave_MtrunA17Chr6g0456381 or Leave_MtrunA17Chr6g0456391 or Leave_MtrunA17Chr7g0221391 or Leave_MtrunA17Chr6g0456401.
- Leave_Oxidized-flavodoxins + Leave_PRO → Leave_PROTON + Leave_Reduced-flavodoxins + Leave_L-DELTA1-PYRROLINE_5-CARBOXYLATE in the H. proline dehydrogenase, encoded by Leave_MtrunA17Chr6g0456381 or Leave_MtrunA17Chr6g0456391 or Leave_MtrunA17Chr7g0221391 or Leave_MtrunA17Chr6g0456401.
- Leave_Oxidized-flavodoxins + Leave_PRO → Leave_PROTON + Leave_Reduced-flavodoxins + Leave_L-DELTA1-PYRROLINE_5-CARBOXYLATE in the M. proline dehydrogenase, encoded by Leave_MtrunA17Chr6g0456381 or Leave_MtrunA17Chr6g0456391 or Leave_MtrunA17Chr7g0221391 or Leave_MtrunA17Chr6g0456401.
- Root_PRO + Root_Oxidized-flavodoxins → Root_PROTON + Root_Reduced-flavodoxins + Root_L-DELTA1-PYRROLINE_5-CARBOXYLATE in the C. proline dehydrogenase, encoded by Root_MtrunA17Chr6g0456381 or Root_MtrunA17Chr6g0456391 or Root_MtrunA17Chr7g0221391 or Root_MtrunA17Chr6g0456401.
- Root_Oxidized-flavodoxins + Root_PRO → Root_PROTON + Root_Reduced-flavodoxins + Root_L-DELTA1-PYRROLINE_5-CARBOXYLATE in the H. proline dehydrogenase, encoded by Root_MtrunA17Chr6g0456381 or Root_MtrunA17Chr6g0456391 or Root_MtrunA17Chr7g0221391 or Root_MtrunA17Chr6g0456401.
- Root_Oxidized-flavodoxins + Root_PRO → Root_PROTON + Root_Reduced-flavodoxins + Root_L-DELTA1-PYRROLINE_5-CARBOXYLATE in the M. proline dehydrogenase, encoded by Root_MtrunA17Chr6g0456381 or Root_MtrunA17Chr6g0456391 or Root_MtrunA17Chr7g0221391 or Root_MtrunA17Chr6g0456401.
- NoduleI_Oxidized-flavodoxins + NoduleI_PRO → NoduleI_PROTON + NoduleI_Reduced-flavodoxins + NoduleI_L-DELTA1-PYRROLINE_5-CARBOXYLATE in the C. proline dehydrogenase, encoded by NoduleI_MtrunA17Chr6g0456381 or NoduleI_MtrunA17Chr6g0456391 or NoduleI_MtrunA17Chr7g0221391 or NoduleI_MtrunA17Chr6g0456401.
- NoduleI_Oxidized-flavodoxins + NoduleI_PRO → NoduleI_PROTON + NoduleI_Reduced-flavodoxins + NoduleI_L-DELTA1-PYRROLINE_5-CARBOXYLATE in the H. proline dehydrogenase, encoded by NoduleI_MtrunA17Chr6g0456381 or NoduleI_MtrunA17Chr6g0456391 or NoduleI_MtrunA17Chr7g0221391 or NoduleI_MtrunA17Chr6g0456401.
- NoduleI_Oxidized-flavodoxins + NoduleI_PRO → NoduleI_PROTON + NoduleI_Reduced-flavodoxins + NoduleI_L-DELTA1-PYRROLINE_5-CARBOXYLATE in the M. proline dehydrogenase, encoded by NoduleI_MtrunA17Chr6g0456381 or NoduleI_MtrunA17Chr6g0456391 or NoduleI_MtrunA17Chr7g0221391 or NoduleI_MtrunA17Chr6g0456401.
- NoduleIId_Oxidized-flavodoxins + NoduleIId_PRO → NoduleIId_PROTON + NoduleIId_Reduced-flavodoxins + NoduleIId_L-DELTA1-PYRROLINE_5-CARBOXYLATE in the C. proline dehydrogenase, encoded by NoduleIId_MtrunA17Chr6g0456381 or NoduleIId_MtrunA17Chr6g0456391 or NoduleIId_MtrunA17Chr7g0221391 or NoduleIId_MtrunA17Chr6g0456401.
- NoduleIId_Oxidized-flavodoxins + NoduleIId_PRO → NoduleIId_PROTON + NoduleIId_Reduced-flavodoxins + NoduleIId_L-DELTA1-PYRROLINE_5-CARBOXYLATE in the H. proline dehydrogenase, encoded by NoduleIId_MtrunA17Chr6g0456381 or NoduleIId_MtrunA17Chr6g0456391 or NoduleIId_MtrunA17Chr7g0221391 or NoduleIId_MtrunA17Chr6g0456401.
- NoduleIId_Oxidized-flavodoxins + NoduleIId_PRO → NoduleIId_PROTON + NoduleIId_Reduced-flavodoxins + NoduleIId_L-DELTA1-PYRROLINE_5-CARBOXYLATE in the M. proline dehydrogenase, encoded by NoduleIId_MtrunA17Chr6g0456381 or NoduleIId_MtrunA17Chr6g0456391 or NoduleIId_MtrunA17Chr7g0221391 or NoduleIId_MtrunA17Chr6g0456401.
- NoduleIIp_Oxidized-flavodoxins + NoduleIIp_PRO → NoduleIIp_PROTON + NoduleIIp_Reduced-flavodoxins + NoduleIIp_L-DELTA1-PYRROLINE_5-CARBOXYLATE in the C. proline dehydrogenase, encoded by NoduleIIp_MtrunA17Chr6g0456381 or NoduleIIp_MtrunA17Chr6g0456391 or NoduleIIp_MtrunA17Chr7g0221391 or NoduleIIp_MtrunA17Chr6g0456401.
- NoduleIIp_Oxidized-flavodoxins + NoduleIIp_PRO → NoduleIIp_PROTON + NoduleIIp_Reduced-flavodoxins + NoduleIIp_L-DELTA1-PYRROLINE_5-CARBOXYLATE in the H. proline dehydrogenase, encoded by NoduleIIp_MtrunA17Chr6g0456381 or NoduleIIp_MtrunA17Chr6g0456391 or NoduleIIp_MtrunA17Chr7g0221391 or NoduleIIp_MtrunA17Chr6g0456401.
- NoduleIIp_Oxidized-flavodoxins + NoduleIIp_PRO → NoduleIIp_PROTON + NoduleIIp_Reduced-flavodoxins + NoduleIIp_L-DELTA1-PYRROLINE_5-CARBOXYLATE in the M. proline dehydrogenase, encoded by NoduleIIp_MtrunA17Chr6g0456381 or NoduleIIp_MtrunA17Chr6g0456391 or NoduleIIp_MtrunA17Chr7g0221391 or NoduleIIp_MtrunA17Chr6g0456401.
- NoduleIZ_Oxidized-flavodoxins + NoduleIZ_PRO → NoduleIZ_PROTON + NoduleIZ_Reduced-flavodoxins + NoduleIZ_L-DELTA1-PYRROLINE_5-CARBOXYLATE in the C. proline dehydrogenase, encoded by NoduleIZ_MtrunA17Chr6g0456381 or NoduleIZ_MtrunA17Chr6g0456391 or NoduleIZ_MtrunA17Chr7g0221391 or NoduleIZ_MtrunA17Chr6g0456401.
- NoduleIZ_Oxidized-flavodoxins + NoduleIZ_PRO → NoduleIZ_PROTON + NoduleIZ_Reduced-flavodoxins + NoduleIZ_L-DELTA1-PYRROLINE_5-CARBOXYLATE in the H. proline dehydrogenase, encoded by NoduleIZ_MtrunA17Chr6g0456381 or NoduleIZ_MtrunA17Chr6g0456391 or NoduleIZ_MtrunA17Chr7g0221391 or NoduleIZ_MtrunA17Chr6g0456401.
- NoduleIZ_Oxidized-flavodoxins + NoduleIZ_PRO → NoduleIZ_PROTON + NoduleIZ_Reduced-flavodoxins + NoduleIZ_L-DELTA1-PYRROLINE_5-CARBOXYLATE in the M. proline dehydrogenase, encoded by NoduleIZ_MtrunA17Chr6g0456381 or NoduleIZ_MtrunA17Chr6g0456391 or NoduleIZ_MtrunA17Chr7g0221391 or NoduleIZ_MtrunA17Chr6g0456401.
- NoduleIII_Oxidized-flavodoxins + NoduleIII_PRO → NoduleIII_PROTON + NoduleIII_Reduced-flavodoxins + NoduleIII_L-DELTA1-PYRROLINE_5-CARBOXYLATE in the C. proline dehydrogenase, encoded by NoduleIII_MtrunA17Chr6g0456381 or NoduleIII_MtrunA17Chr6g0456391 or NoduleIII_MtrunA17Chr7g0221391 or NoduleIII_MtrunA17Chr6g0456401.
- NoduleIII_Oxidized-flavodoxins + NoduleIII_PRO → NoduleIII_PROTON + NoduleIII_Reduced-flavodoxins + NoduleIII_L-DELTA1-PYRROLINE_5-CARBOXYLATE in the H. proline dehydrogenase, encoded by NoduleIII_MtrunA17Chr6g0456381 or NoduleIII_MtrunA17Chr6g0456391 or NoduleIII_MtrunA17Chr7g0221391 or NoduleIII_MtrunA17Chr6g0456401.
- NoduleIII_Oxidized-flavodoxins + NoduleIII_PRO → NoduleIII_PROTON + NoduleIII_Reduced-flavodoxins + NoduleIII_L-DELTA1-PYRROLINE_5-CARBOXYLATE in the M. proline dehydrogenase, encoded by NoduleIII_MtrunA17Chr6g0456381 or NoduleIII_MtrunA17Chr6g0456391 or NoduleIII_MtrunA17Chr7g0221391 or NoduleIII_MtrunA17Chr6g0456401.

Genes: Leave_MtrunA17Chr6g0456381, Leave_MtrunA17Chr6g0456391, Leave_MtrunA17Chr7g0221391, Leave_MtrunA17Chr6g0456401, Root_MtrunA17Chr6g0456381, Root_MtrunA17Chr6g0456391, Root_MtrunA17Chr7g0221391, Root_MtrunA17Chr6g0456401, NoduleI_MtrunA17Chr6g0456381, NoduleI_MtrunA17Chr6g0456391, NoduleI_MtrunA17Chr7g0221391, NoduleI_MtrunA17Chr6g0456401, NoduleIId_MtrunA17Chr6g0456381, NoduleIId_MtrunA17Chr6g0456391, NoduleIId_MtrunA17Chr7g0221391, NoduleIId_MtrunA17Chr6g0456401, NoduleIIp_MtrunA17Chr6g0456381, NoduleIIp_MtrunA17Chr6g0456391, NoduleIIp_MtrunA17Chr7g0221391, NoduleIIp_MtrunA17Chr6g0456401, NoduleIZ_MtrunA17Chr6g0456381, NoduleIZ_MtrunA17Chr6g0456391, NoduleIZ_MtrunA17Chr7g0221391, NoduleIZ_MtrunA17Chr6g0456401, NoduleIII_MtrunA17Chr6g0456381, NoduleIII_MtrunA17Chr6g0456391, NoduleIII_MtrunA17Chr7g0221391, NoduleIII_MtrunA17Chr6g0456401

Subsystem: proline degradation